# Metabolic pathways - Chlamydia muridarum Nigg3 (part 2 of 3)
KEGG pathway cmx01100
Organism: Chlamydia muridarum Nigg3 (Prokaryotes > Bacteria > Chlamydiota > Chlamydia)
Genes are placed on KEGG's reference pathway by orthology. The organism may not use every step.

Reductive pentose phosphate cycle (Calvin cycle) (module M00165, partly present)
Step 2: 3-Phospho-D-glycerate <=> 3-Phospho-D-glyceroyl phosphate. Reaction R01512 (pgk), as in step 3 of module M00002.
Step 3: 3-Phospho-D-glyceroyl phosphate <=> D-Glyceraldehyde 3-phosphate. Reaction R01061 (DNC_04030), as in step 2 of module M00002.
Step 4: D-Glyceraldehyde 3-phosphate <=> Glycerone phosphate. Reaction R01015 (DNC_03065), as in step 1 of module M00002.
Step 5: D-Glyceraldehyde 3-phosphate + Glycerone phosphate <=> D-Fructose 1,6-bisphosphate. D-Fructose 1,6-bisphosphate <=> Glycerone phosphate + D-Glyceraldehyde 3-phosphate (R01068, EC 4.1.2.13). Catalysed by fructose-bisphosphate aldolase, class I: DNC_02455.
Step 6: D-Fructose 1,6-bisphosphate <=> D-Fructose 6-phosphate. Reaction R00762. No gene is listed for this step.
Step 7: D-Fructose 6-phosphate + D-Glyceraldehyde 3-phosphate <=> D-Erythrose 4-phosphate + D-Xylulose 5-phosphate. Reaction R01067 (DNC_00690), as in step 8 of module M00004.
Step 8: D-Erythrose 4-phosphate + Glycerone phosphate <=> Sedoheptulose 1,7-bisphosphate. Sedoheptulose 1,7-bisphosphate <=> Glycerone phosphate + D-Erythrose 4-phosphate (R01829, EC 4.1.2.13). Catalysed by fructose-bisphosphate aldolase, class I: DNC_02455.
Step 9: From the product of step 7: D-Erythrose 4-phosphate + D-Fructose 6-phosphate <=> Sedoheptulose 7-phosphate + D-Glyceraldehyde 3-phosphate. Reaction R08575 (DNC_02970), as in step 7 of module M00004.
Step 10: From the product of step 8: Sedoheptulose 1,7-bisphosphate <=> Sedoheptulose 7-phosphate. Reaction R01845. No gene is listed for this step.
Step 11: Sedoheptulose 7-phosphate + D-Glyceraldehyde 3-phosphate <=> D-Ribose 5-phosphate + D-Xylulose 5-phosphate. Reaction R01641 (DNC_00690), as in step 6 of module M00004.
Step 12: D-Ribose 5-phosphate <=> D-Ribulose 5-phosphate. Reaction R01056 (DNC_02440), as in step 5 of module M00004.
Step 13: From the product of step 11: D-Xylulose 5-phosphate <=> D-Ribulose 5-phosphate. Reaction R01529 (DNC_01975), as in step 4 of module M00004.
Step 14: D-Ribulose 5-phosphate <=> D-Ribulose 1,5-bisphosphate. Reaction R01523. No gene is listed for this step.

Riboflavin biosynthesis, plants and bacteria, GTP => riboflavin/FMN/FAD (module M00125, partly present)
Step 1: GTP <=> 2,5-Diamino-6-(5-phospho-D-ribosylamino)pyrimidin-4(3H)-one. Reaction R00425 (DNC_00545), as in step 1 of module M00840.
Step 2: 2,5-Diamino-6-(5-phospho-D-ribosylamino)pyrimidin-4(3H)-one <=> 5-Amino-6-(5'-phosphoribosylamino)uracil. 2,5-Diamino-6-(5-phospho-D-ribosylamino)pyrimidin-4(3H)-one + H2O <=> 5-Amino-6-(5'-phosphoribosylamino)uracil + Ammonia (R03459, EC 3.5.4.26). Catalysed by diaminohydroxyphosphoribosylaminopyrimidine deaminase / 5-amino-6-(5-phosphoribosylamino)uracil reductase: DNC_00540.
Step 3: 5-Amino-6-(5'-phosphoribosylamino)uracil <=> 5-Amino-6-(5'-phospho-D-ribitylamino)uracil. 5-Amino-6-(5'-phospho-D-ribitylamino)uracil + NADP+ <=> 5-Amino-6-(5'-phosphoribosylamino)uracil + NADPH + H+ (R03458, EC 1.1.1.193). Catalysed by diaminohydroxyphosphoribosylaminopyrimidine deaminase / 5-amino-6-(5-phosphoribosylamino)uracil reductase: DNC_00540.
Step 4: 5-Amino-6-(5'-phospho-D-ribitylamino)uracil <=> 5-Amino-6-(1-D-ribitylamino)uracil. Reaction R07280. No gene is listed for this step.
Step 5: New starting compound: D-Ribulose 5-phosphate <=> L-3,4-Dihydroxybutan-2-one 4-phosphate. D-Ribulose 5-phosphate <=> L-3,4-Dihydroxybutan-2-one 4-phosphate + Formate (R07281, EC 4.1.99.12). Catalysed by 3,4-dihydroxy 2-butanone 4-phosphate synthase / GTP cyclohydrolase II: DNC_00545.
Step 6: 5-Amino-6-(1-D-ribitylamino)uracil + L-3,4-Dihydroxybutan-2-one 4-phosphate <=> 6,7-Dimethyl-8-(D-ribityl)lumazine. 5-Amino-6-(1-D-ribitylamino)uracil + L-3,4-Dihydroxybutan-2-one 4-phosphate <=> 6,7-Dimethyl-8-(D-ribityl)lumazine + 2 H2O + Orthophosphate (R04457, EC 2.5.1.78). Catalysed by 6,7-dimethyl-8-ribityllumazine synthase: DNC_00550.
Step 7: 6,7-Dimethyl-8-(D-ribityl)lumazine <=> Riboflavin. 2 6,7-Dimethyl-8-(D-ribityl)lumazine <=> Riboflavin + 5-Amino-6-(1-D-ribitylamino)uracil (R00066, EC 2.5.1.9). Catalysed by riboflavin synthase: DNC_03475.
Step 8: Riboflavin <=> FMN. ATP + Riboflavin <=> ADP + FMN (R00549, EC 2.7.1.26). Catalysed by riboflavin kinase / FMN adenylyltransferase: DNC_01835.
Step 9: FMN <=> FAD. ATP + FMN <=> Diphosphate + FAD (R00161, EC 2.7.7.2). Catalysed by riboflavin kinase / FMN adenylyltransferase: DNC_01835.

KDO2-lipid A biosynthesis, Raetz pathway, LpxL-LpxM type (module M00060, partly present)
Step 1: UDP-N-acetyl-alpha-D-glucosamine <=> UDP-3-O-(3-hydroxytetradecanoyl)-N-acetylglucosamine. (3R)-3-Hydroxytetradecanoyl-[acyl-carrier protein] + UDP-N-acetyl-alpha-D-glucosamine <=> Acyl-carrier protein + UDP-3-O-(3-hydroxytetradecanoyl)-N-acetylglucosamine (R04567, EC 2.3.1.129). Catalysed by UDP-N-acetylglucosamine acyltransferase: DNC_04160.
Step 2: UDP-3-O-(3-hydroxytetradecanoyl)-N-acetylglucosamine <=> UDP-3-O-(3-hydroxytetradecanoyl)-D-glucosamine. UDP-3-O-(3-hydroxytetradecanoyl)-N-acetylglucosamine + H2O <=> UDP-3-O-(3-hydroxytetradecanoyl)-D-glucosamine + Acetate (R04587, EC 3.5.1.108). Catalysed by UDP-3-O-[3-hydroxymyristoyl] N-acetylglucosamine deacetylase: DNC_04170.
Step 3: UDP-3-O-(3-hydroxytetradecanoyl)-D-glucosamine <=> UDP-2,3-bis(3-hydroxytetradecanoyl)glucosamine. UDP-3-O-(3-hydroxytetradecanoyl)-D-glucosamine + (3R)-3-Hydroxytetradecanoyl-[acyl-carrier protein] <=> UDP-2,3-bis(3-hydroxytetradecanoyl)glucosamine + Acyl-carrier protein (R04550, EC 2.3.1.191). Catalysed by UDP-3-O-[3-hydroxymyristoyl] glucosamine N-acyltransferase: DNC_02610.
Step 4: UDP-2,3-bis(3-hydroxytetradecanoyl)glucosamine <=> Lipid X. Reaction R04549. No gene is listed for this step.
Step 5: UDP-2,3-bis(3-hydroxytetradecanoyl)glucosamine + Lipid X <=> Lipid A disaccharide. UDP-2,3-bis(3-hydroxytetradecanoyl)glucosamine + Lipid X <=> UDP + Lipid A disaccharide (R04606, EC 2.4.1.182). Catalysed by lipid-A-disaccharide synthase: lpxB (DNC_03505).
Step 6: Lipid A disaccharide <=> 2,3,2'3'-Tetrakis(3-hydroxytetradecanoyl)-D-glucosaminyl-1,6-beta-D-glucosamine 1,4'-bisphosphate. ATP + Lipid A disaccharide <=> ADP + 2,3,2'3'-Tetrakis(3-hydroxytetradecanoyl)-D-glucosaminyl-1,6-beta-D-glucosamine 1,4'-bisphosphate (R04657, EC 2.7.1.130). Catalysed by tetraacyldisaccharide 4'-kinase: DNC_03460.
Step 7: 2,3,2'3'-Tetrakis(3-hydroxytetradecanoyl)-D-glucosaminyl-1,6-beta-D-glucosamine 1,4'-bisphosphate <=> 3-Deoxy-D-manno-octulosonyl-lipid IV(A). 2,3,2'3'-Tetrakis(3-hydroxytetradecanoyl)-D-glucosaminyl-1,6-beta-D-glucosamine 1,4'-bisphosphate + CMP-3-deoxy-D-manno-octulosonate <=> 3-Deoxy-D-manno-octulosonyl-lipid IV(A) + CMP (R04658, EC 2.4.99.12). Catalysed by 3-deoxy-D-manno-octulosonic-acid transferase: DNC_02415.
Step 8: 3-Deoxy-D-manno-octulosonyl-lipid IV(A) <=> KDO2-lipid IVA. 3-Deoxy-D-manno-octulosonyl-lipid IV(A) + CMP-3-deoxy-D-manno-octulosonate <=> KDO2-lipid IVA + CMP (R05074, EC 2.4.99.13). Catalysed by 3-deoxy-D-manno-octulosonic-acid transferase: DNC_02415.
Step 9: KDO2-lipid IVA <=> Lauroyl-KDO2-lipid IV(A). Dodecanoyl-[acyl-carrier protein] + KDO2-lipid IVA <=> Lauroyl-KDO2-lipid IV(A) + Acyl-carrier protein (R05146, EC 2.3.1.241). Catalysed by Kdo2-lipid IVA lauroyltransferase/acyltransferase: DNC_01405.
Step 10: Lauroyl-KDO2-lipid IV(A) <=> KDO2-lipid A. Reaction R05075. No gene is listed for this step.

Gluconeogenesis, oxaloacetate => fructose-6P (module M00003, partly present)
Step 1: Oxaloacetate <=> Phosphoenolpyruvate. GTP + Oxaloacetate <=> GDP + Phosphoenolpyruvate + CO2 (R00431, EC 4.1.1.32). Catalysed by phosphoenolpyruvate carboxykinase (GTP): DNC_00440. Alternatively: ITP + Oxaloacetate <=> IDP + Phosphoenolpyruvate + CO2 (R00726, EC 4.1.1.32). Catalysed by phosphoenolpyruvate carboxykinase (GTP): DNC_00440.
Step 2: Phosphoenolpyruvate <=> 2-Phospho-D-glycerate. Reaction R00658 (eno), as in step 5 of module M00002.
Step 3: 2-Phospho-D-glycerate <=> 3-Phospho-D-glycerate. Reaction R01518 (DNC_00500), as in step 4 of module M00002.
Step 4: 3-Phospho-D-glycerate <=> 3-Phospho-D-glyceroyl phosphate. Reaction R01512 (pgk), as in step 3 of module M00002.
Step 5: 3-Phospho-D-glyceroyl phosphate <=> D-Glyceraldehyde 3-phosphate. Reaction R01061 (DNC_04030), as in step 2 of module M00002.
Step 6: D-Glyceraldehyde 3-phosphate <=> Glycerone phosphate. Reaction R01015 (DNC_03065), as in step 1 of module M00002.
Step 7: Glycerone phosphate + D-Glyceraldehyde 3-phosphate <=> D-Fructose 1,6-bisphosphate. Reaction R01068 (DNC_02455), as in step 5 of module M00165.
Step 8: D-Fructose 1,6-bisphosphate <=> D-Fructose 6-phosphate. Reaction R00762. No gene is listed for this step.

C5 isoprenoid biosynthesis, non-mevalonate pathway (module M00096, partly present)
Step 1: D-Glyceraldehyde 3-phosphate + Pyruvate <=> 1-Deoxy-D-xylulose 5-phosphate. Pyruvate + D-Glyceraldehyde 3-phosphate <=> 1-Deoxy-D-xylulose 5-phosphate + CO2 (R05636, EC 2.2.1.7). Catalysed by 1-deoxy-D-xylulose-5-phosphate synthase: DNC_03085.
Step 2: 1-Deoxy-D-xylulose 5-phosphate <=> 2-C-Methyl-D-erythritol 4-phosphate. 2-C-Methyl-D-erythritol 4-phosphate + NADP+ <=> 1-Deoxy-D-xylulose 5-phosphate + NADPH + H+ (R05688, EC 1.1.1.267). Catalysed by 1-deoxy-D-xylulose-5-phosphate reductoisomerase: DNC_01730.
Step 3: 2-C-Methyl-D-erythritol 4-phosphate <=> 4-(Cytidine 5'-diphospho)-2-C-methyl-D-erythritol. 2-C-Methyl-D-erythritol 4-phosphate + CTP <=> 4-(Cytidine 5'-diphospho)-2-C-methyl-D-erythritol + Diphosphate (R05633, EC 2.7.7.60). Catalysed by 2-C-methyl-D-erythritol 4-phosphate cytidylyltransferase: DNC_03780.
Step 4: 4-(Cytidine 5'-diphospho)-2-C-methyl-D-erythritol <=> 2-Phospho-4-(cytidine 5'-diphospho)-2-C-methyl-D-erythritol. 4-(Cytidine 5'-diphospho)-2-C-methyl-D-erythritol + ATP <=> 2-Phospho-4-(cytidine 5'-diphospho)-2-C-methyl-D-erythritol + ADP (R05634, EC 2.7.1.148). Catalysed by 4-diphosphocytidyl-2-C-methyl-D-erythritol kinase: DNC_00960.
Step 5: 2-Phospho-4-(cytidine 5'-diphospho)-2-C-methyl-D-erythritol <=> 2-C-Methyl-D-erythritol 2,4-cyclodiphosphate. 2-Phospho-4-(cytidine 5'-diphospho)-2-C-methyl-D-erythritol <=> 2-C-Methyl-D-erythritol 2,4-cyclodiphosphate + CMP (R05637, EC 4.6.1.12). Catalysed by 2-C-methyl-D-erythritol 2,4-cyclodiphosphate synthase: DNC_03630.
Step 6: 2-C-Methyl-D-erythritol 2,4-cyclodiphosphate <=> 1-Hydroxy-2-methyl-2-butenyl 4-diphosphate. 2-C-Methyl-D-erythritol 2,4-cyclodiphosphate + 2 Reduced ferredoxin <=> 1-Hydroxy-2-methyl-2-butenyl 4-diphosphate + H2O + 2 Oxidized ferredoxin (R08689, EC 1.17.7.1). Catalysed by (E)-4-hydroxy-3-methylbut-2-enyl-diphosphate synthase: DNC_01645. Alternatively: 1-Hydroxy-2-methyl-2-butenyl 4-diphosphate + H2O + Oxidized flavodoxin <=> 2-C-Methyl-D-erythritol 2,4-cyclodiphosphate + Reduced flavodoxin (R10859, EC 1.17.7.3). Catalysed by (E)-4-hydroxy-3-methylbut-2-enyl-diphosphate synthase: DNC_01645.
Step 7: 1-Hydroxy-2-methyl-2-butenyl 4-diphosphate <=> Isopentenyl diphosphate. 1-Hydroxy-2-methyl-2-butenyl 4-diphosphate + 2 Reduced ferredoxin + 2 H+ <=> Isopentenyl diphosphate + 2 Oxidized ferredoxin + H2O (R05884, EC 1.17.7.4). Catalysed by 4-hydroxy-3-methylbut-2-en-1-yl diphosphate reductase: ispH (DNC_01255).
Step 8: Isopentenyl diphosphate <=> Dimethylallyl diphosphate. Reaction R01123. No gene is listed for this step.

Pimeloyl-ACP biosynthesis, BioC-BioH pathway, malonyl-ACP => pimeloyl-ACP (module M00572, partly present)
Step 1: Malonyl-[acyl-carrier protein] <=> Malonyl-[acp] methyl ester. Reaction R09543. No gene is listed for this step.
Step 2: Malonyl-[acp] methyl ester <=> 3-Ketoglutaryl-[acp] methyl ester. Malonyl-[acp] methyl ester + Malonyl-[acyl-carrier protein] <=> 3-Ketoglutaryl-[acp] methyl ester + CO2 + Acyl-carrier protein (R10115, EC 2.3.1.179). Catalysed by 3-oxoacyl-[acyl-carrier-protein] synthase II: DNC_00795.
Step 3: 3-Ketoglutaryl-[acp] methyl ester <=> 3-Hydroxyglutaryl-[acp] methyl ester. 3-Ketoglutaryl-[acp] methyl ester + NADPH + H+ <=> 3-Hydroxyglutaryl-[acp] methyl ester + NADP+ (R10116, EC 1.1.1.100). Catalysed by 3-oxoacyl-[acyl-carrier protein] reductase: DNC_02580.
Step 4: 3-Hydroxyglutaryl-[acp] methyl ester <=> Enoylglutaryl-[acp] methyl ester. 3-Hydroxyglutaryl-[acp] methyl ester <=> Enoylglutaryl-[acp] methyl ester + H2O (R10117, EC 4.2.1.59). Catalysed by 3-hydroxyacyl-[acyl-carrier-protein] dehydratase: DNC_04165.
Step 5: Enoylglutaryl-[acp] methyl ester <=> Glutaryl-[acp] methyl ester. Enoylglutaryl-[acp] methyl ester + NADPH + H+ <=> Glutaryl-[acp] methyl ester + NADP+ (R10118, EC 1.3.1.10). Catalysed by enoyl-[acyl-carrier protein] reductase I: DNC_01890.
Step 6: Glutaryl-[acp] methyl ester <=> 3-Ketopimeloyl-[acp] methyl ester. Glutaryl-[acp] methyl ester + Malonyl-[acyl-carrier protein] <=> 3-Ketopimeloyl-[acp] methyl ester + CO2 + Acyl-carrier protein (R10119, EC 2.3.1.179). Catalysed by 3-oxoacyl-[acyl-carrier-protein] synthase II: DNC_00795.
Step 7: 3-Ketopimeloyl-[acp] methyl ester <=> 3-Hydroxypimeloyl-[acp] methyl ester. 3-Ketopimeloyl-[acp] methyl ester + NADPH + H+ <=> 3-Hydroxypimeloyl-[acp] methyl ester + NADP+ (R10120, EC 1.1.1.100). Catalysed by 3-oxoacyl-[acyl-carrier protein] reductase: DNC_02580.
Step 8: 3-Hydroxypimeloyl-[acp] methyl ester <=> Enoylpimeloyl-[acp] methyl ester. 3-Hydroxypimeloyl-[acp] methyl ester <=> Enoylpimeloyl-[acp] methyl ester + H2O (R10121, EC 4.2.1.59). Catalysed by 3-hydroxyacyl-[acyl-carrier-protein] dehydratase: DNC_04165.
Step 9: Enoylpimeloyl-[acp] methyl ester <=> Pimeloyl-[acyl-carrier protein] methyl ester. Enoylpimeloyl-[acp] methyl ester + NADPH + H+ <=> Pimeloyl-[acyl-carrier protein] methyl ester + NADP+ (R10122, EC 1.3.1.10). Catalysed by enoyl-[acyl-carrier protein] reductase I: DNC_01890.
Step 10: Pimeloyl-[acyl-carrier protein] methyl ester <=> Pimeloyl-[acyl-carrier protein]. Reaction R09725. No gene is listed for this step.

Heme biosynthesis, bacteria, glutamyl-tRNA => coproporphyrin III => heme (module M00926, partly present)
Step 1: L-Glutamyl-tRNA(Glu) <=> (S)-4-Amino-5-oxopentanoate. Reaction R04109 (DNC_00170), as in step 2 of module M00121.
Step 2: (S)-4-Amino-5-oxopentanoate <=> 5-Aminolevulinate. Reaction R02272 (DNC_02425), as in step 3 of module M00121.
Step 3: 5-Aminolevulinate <=> Porphobilinogen. Reaction R00036 (DNC_00005), as in step 4 of module M00121.
Step 4: Porphobilinogen <=> Hydroxymethylbilane. Reaction R00084 (DNC_02895), as in step 5 of module M00121.
Step 5: Hydroxymethylbilane <=> Uroporphyrinogen III. Reaction R03165 (DNC_03625), as in step 6 of module M00121.
Step 6: Uroporphyrinogen III <=> Coproporphyrinogen III. Reaction R03197 (DNC_00655), as in step 7 of module M00121.
Step 7: Coproporphyrinogen III <=> Coproporphyrin III. Coproporphyrinogen III + 3 Oxygen <=> Coproporphyrin III + 3 Hydrogen peroxide (R04178, EC 1.3.3.15). Catalysed by protoporphyrinogen/coproporphyrinogen III oxidase: DNC_00645.
Step 8: Coproporphyrin III <=> Fe-coproporphyrin III. Fe-coproporphyrin III + 2 H+ <=> Coproporphyrin III + Fe2+ (R11329, EC 4.99.1.9). Catalysed by protoporphyrin/coproporphyrin ferrochelatase: DNC_03915.
Step 9: Fe-coproporphyrin III <=> Heme. Reaction R11522. No gene is listed for this step.

Lysine biosynthesis, DAP aminotransferase pathway, aspartate => lysine (module M00527, partly present)
Step 1: L-Aspartate <=> 4-Phospho-L-aspartate. ATP + L-Aspartate <=> ADP + 4-Phospho-L-aspartate (R00480, EC 2.7.2.4). Catalysed by aspartate kinase: DNC_03250.
Step 2: 4-Phospho-L-aspartate <=> L-Aspartate 4-semialdehyde. L-Aspartate 4-semialdehyde + Orthophosphate + NADP+ <=> 4-Phospho-L-aspartate + NADPH + H+ (R02291, EC 1.2.1.11). Catalysed by aspartate-semialdehyde dehydrogenase: DNC_03255.
Step 3: L-Aspartate 4-semialdehyde <=> (2S,4S)-4-Hydroxy-2,3,4,5-tetrahydrodipicolinate. L-Aspartate 4-semialdehyde + Pyruvate <=> (2S,4S)-4-Hydroxy-2,3,4,5-tetrahydrodipicolinate + H2O (R10147, EC 4.3.3.7). Catalysed by 4-hydroxy-tetrahydrodipicolinate synthase: DNC_03245.
Step 4: (2S,4S)-4-Hydroxy-2,3,4,5-tetrahydrodipicolinate <=> 2,3,4,5-Tetrahydrodipicolinate. 2,3,4,5-Tetrahydrodipicolinate + NAD+ + H2O <=> (2S,4S)-4-Hydroxy-2,3,4,5-tetrahydrodipicolinate + NADH + H+ (R04198, EC 1.17.1.8). Catalysed by 4-hydroxy-tetrahydrodipicolinate reductase: DNC_03260. Alternatively: 2,3,4,5-Tetrahydrodipicolinate + NADP+ + H2O <=> (2S,4S)-4-Hydroxy-2,3,4,5-tetrahydrodipicolinate + NADPH + H+ (R04199, EC 1.17.1.8). Catalysed by 4-hydroxy-tetrahydrodipicolinate reductase: DNC_03260.
Step 5: 2,3,4,5-Tetrahydrodipicolinate <=> LL-2,6-Diaminoheptanedioate. LL-2,6-Diaminoheptanedioate + 2-Oxoglutarate <=> 2,3,4,5-Tetrahydrodipicolinate + L-Glutamate + H2O (R07613, EC 2.6.1.83). Catalysed by LL-diaminopimelate aminotransferase: DNC_03400.
Step 6: LL-2,6-Diaminoheptanedioate <=> meso-2,6-Diaminoheptanedioate (R02735, EC 5.1.1.7). Catalysed by diaminopimelate epimerase: DNC_03610.
Step 7: meso-2,6-Diaminoheptanedioate <=> L-Lysine. Reaction R00451. No gene is listed for this step.

Pyrimidine deoxyribonucleotide biosynthesis, UDP => dTTP (module M00938, partly present)
Step 1: UDP <=> dUDP. Reaction R02018 (DNC_01080, DNC_01085), as in step 7 of module M00053.
Step 2: dUDP <=> dUTP. Reaction R02331 (DNC_04000), as in step 8 of module M00053.
Step 3: dUTP <=> dUMP. dUTP + H2O <=> dUMP + Diphosphate (R02100, EC 3.6.1.23). Catalysed by dUTP diphosphatase: DNC_02860.
Step 4: dUMP <=> dTMP. Reaction R02101 or R06613. No gene is listed for this step.
Step 5: dTMP <=> dTDP. ATP + dTMP <=> ADP + dTDP (R02094, EC 2.7.4.9). Catalysed by dTMP kinase: DNC_02305.
Step 6: dTDP <=> dTTP. ATP + dTDP <=> ADP + dTTP (R02093, EC 2.7.4.6). Catalysed by nucleoside-diphosphate kinase: DNC_04000.

Adenine ribonucleotide degradation, AMP => Urate (module M00958, partly present)
Step 1: AMP <=> IMP. Reaction R00181. No gene is listed for this step.
Step 2: IMP <=> Inosine. IMP + H2O <=> Inosine + Orthophosphate (R01126, EC 3.1.3.5). Catalysed by 5'/3'-nucleotidase: DNC_02475.
Step 3: From the substrate of step 1: AMP <=> Adenosine. AMP + H2O <=> Adenosine + Orthophosphate (R00183, EC 3.1.3.5). Catalysed by 5'/3'-nucleotidase: DNC_02475.
Step 4: Adenosine <=> Inosine. Adenosine + H2O <=> Inosine + Ammonia (R01560, EC 3.5.4.4). Catalysed by purine-nucleoside/S-methyl-5'-thioadenosine phosphorylase / adenosine deaminase: DNC_01640.
Step 5: Inosine <=> Hypoxanthine. Inosine + Orthophosphate <=> Hypoxanthine + alpha-D-Ribose 1-phosphate (R01863, EC 2.4.2.1). Catalysed by purine-nucleoside/S-methyl-5'-thioadenosine phosphorylase / adenosine deaminase: DNC_01640.
Step 6: Hypoxanthine <=> Xanthine. Reaction R01768 or R01769. No gene is listed for this step.
Step 7: Xanthine <=> Urate. Reaction R02103 or R02107. No gene is listed for this step.

C10-C20 isoprenoid biosynthesis, bacteria (module M00364, partly present)
Step 1: Dimethylallyl diphosphate + Isopentenyl diphosphate <=> Geranyl diphosphate. Dimethylallyl diphosphate + Isopentenyl diphosphate <=> Diphosphate + Geranyl diphosphate (R01658, EC 2.5.1.1). Catalysed by geranylgeranyl diphosphate synthase, type II: DNC_04670.
Step 2: Geranyl diphosphate + Isopentenyl diphosphate <=> trans,trans-Farnesyl diphosphate. Geranyl diphosphate + Isopentenyl diphosphate <=> Diphosphate + trans,trans-Farnesyl diphosphate (R02003, EC 2.5.1.10). Catalysed by geranylgeranyl diphosphate synthase, type II: DNC_04670.
Step 3: trans,trans-Farnesyl diphosphate + Isopentenyl diphosphate <=> Geranylgeranyl diphosphate. trans,trans-Farnesyl diphosphate + Isopentenyl diphosphate <=> Diphosphate + Geranylgeranyl diphosphate (R02061, EC 2.5.1.29). Catalysed by geranylgeranyl diphosphate synthase, type II: DNC_04670.

CMP-KDO biosynthesis, ribulose-5P => CMP-KDO (module M00063, partly present)
Step 1: D-Ribulose 5-phosphate <=> D-Arabinose 5-phosphate. D-Arabinose 5-phosphate <=> D-Ribulose 5-phosphate (R01530, EC 5.3.1.13). Catalysed by arabinose-5-phosphate isomerase: DNC_03445.
Step 2: D-Arabinose 5-phosphate <=> 3-Deoxy-D-manno-octulosonate 8-phosphate. 3-Deoxy-D-manno-octulosonate 8-phosphate + Orthophosphate <=> Phosphoenolpyruvate + D-Arabinose 5-phosphate + H2O (R03254, EC 2.5.1.55). Catalysed by 2-dehydro-3-deoxyphosphooctonate aldolase (KDO 8-P synthase): DNC_00130.
Step 3: 3-Deoxy-D-manno-octulosonate 8-phosphate <=> 3-Deoxy-D-manno-octulosonate. Reaction R03350. No gene is listed for this step.
Step 4: 3-Deoxy-D-manno-octulosonate <=> CMP-3-deoxy-D-manno-octulosonate. CTP + 3-Deoxy-D-manno-octulosonate <=> Diphosphate + CMP-3-deoxy-D-manno-octulosonate (R03351, EC 2.7.7.38). Catalysed by 3-deoxy-manno-octulosonate cytidylyltransferase (CMP-KDO synthetase): DNC_02275.

C1-unit interconversion, prokaryotes (module M00140, partly present)
Step 1: Tetrahydrofolate <=> 5,10-Methylenetetrahydrofolate. 5,10-Methylenetetrahydrofolate + Glycine + H2O <=> Tetrahydrofolate + L-Serine (R00945, EC 2.1.2.1). Catalysed by glycine hydroxymethyltransferase: DNC_03620.
Step 2: 5,10-Methylenetetrahydrofolate <=> 5,10-Methenyltetrahydrofolate. 5,10-Methylenetetrahydrofolate + NADP+ <=> 5,10-Methenyltetrahydrofolate + NADPH (R01220, EC 1.5.1.5). Catalysed by methylenetetrahydrofolate dehydrogenase (NADP+) / methenyltetrahydrofolate cyclohydrolase: DNC_01765.
Step 3: 5,10-Methenyltetrahydrofolate <=> 10-Formyltetrahydrofolate. 5,10-Methenyltetrahydrofolate + H2O <=> 10-Formyltetrahydrofolate + H+ (R01655, EC 3.5.4.9). Catalysed by methylenetetrahydrofolate dehydrogenase (NADP+) / methenyltetrahydrofolate cyclohydrolase: DNC_01765.
Step 4: 10-Formyltetrahydrofolate <=> Tetrahydrofolate. Reaction R00943. No gene is listed for this step.

Adenine ribonucleotide biosynthesis, IMP => ADP,ATP (module M00049, partly present)
Step 1: IMP <=> N6-(1,2-Dicarboxyethyl)-AMP. Reaction R01135. No gene is listed for this step.
Step 2: N6-(1,2-Dicarboxyethyl)-AMP <=> AMP. Reaction R01083. No gene is listed for this step.
Step 3: AMP <=> ADP. ATP + AMP <=> 2 ADP (R00127, EC 2.7.4.3). Catalysed by adenylate kinase: DNC_02010.
Step 4: ADP <=> ATP. ATP + NDP <=> ADP + Nucleoside triphosphate (R00331, EC 2.7.4.6). Catalysed by nucleoside-diphosphate kinase: DNC_04000.

Triacylglycerol biosynthesis (module M00089, partly present)
Step 1: sn-Glycerol 3-phosphate <=> 1-Acyl-sn-glycerol 3-phosphate. sn-Glycerol 3-phosphate + Acyl-CoA <=> 1-Acyl-sn-glycerol 3-phosphate + CoA (R00851, EC 2.3.1.15). Catalysed by glycerol-3-phosphate O-acyltransferase: DNC_00980.
Step 2: 1-Acyl-sn-glycerol 3-phosphate <=> Phosphatidate. Phosphatidate + CoA <=> 1-Acyl-sn-glycerol 3-phosphate + Acyl-CoA (R02241, EC 2.3.1.51). Catalysed by 1-acyl-sn-glycerol-3-phosphate acyltransferase: DNC_00820, DNC_03735.
Step 3: Phosphatidate <=> 1,2-Diacyl-sn-glycerol. Reaction R02239. No gene is listed for this step.
Step 4: 1,2-Diacyl-sn-glycerol <=> Triacylglycerol. Reaction R02251. No gene is listed for this step.

Lipoic acid biosynthesis, plants and bacteria, octanoyl-ACP => dihydrolipoyl-E2/H (module M00881, partly present)
Step 1: Octanoyl-[acp] <=> [Lipoyl-carrier protein E2]-N6-octanoyl-L-lysine. Reaction R12427. No gene is listed for this step.
Step 2: [Lipoyl-carrier protein E2]-N6-octanoyl-L-lysine <=> Enzyme N6-(dihydrolipoyl)lysine. [Lipoyl-carrier protein E2]-N6-octanoyl-L-lysine + [Fe-S] cluster scaffold protein carrying a [4Fe-4S]2+ cluster + 2 S-Adenosyl-L-methionine + 2 Reduced [2Fe-2S] ferredoxin + 8 H+ <=> Enzyme N6-(dihydrolipoyl)lysine + [Fe-S] cluster scaffold protein + 2 Hydrogen sulfide + 4 Fe2+ + 2 L-Methionine + 2 5'-Deoxyadenosine + 2 Oxidized [2Fe-2S] ferredoxin (R12423, EC 2.8.1.8). Catalysed by lipoyl synthase: DNC_04305.
Step 3: From the substrate of step 1: Octanoyl-[acp] <=> [Glycine cleavage system H]-N6-octanoyl-L-lysine. Reaction R12428. No gene is listed for this step.
Step 4: [Glycine cleavage system H]-N6-octanoyl-L-lysine <=> Dihydrolipoylprotein. [Glycine cleavage system H]-N6-octanoyl-L-lysine + [Fe-S] cluster scaffold protein carrying a [4Fe-4S]2+ cluster + 2 S-Adenosyl-L-methionine + 2 Reduced [2Fe-2S] ferredoxin + 8 H+ <=> Dihydrolipoylprotein + [Fe-S] cluster scaffold protein + 2 Hydrogen sulfide + 4 Fe2+ + 2 L-Methionine + 2 5'-Deoxyadenosine + 2 Oxidized [2Fe-2S] ferredoxin (R12424, EC 2.8.1.8). Catalysed by lipoyl synthase: DNC_04305.

Guanine ribonucleotide degradation, GMP => Urate (module M00959, partly present)
Step 1: GMP <=> Guanosine. GMP + H2O <=> Guanosine + Orthophosphate (R01227, EC 3.1.3.5). Catalysed by 5'/3'-nucleotidase: DNC_02475.
Step 2: Guanosine <=> Guanine. Guanosine + Orthophosphate <=> Guanine + alpha-D-Ribose 1-phosphate (R02147, EC 2.4.2.1). Catalysed by purine-nucleoside/S-methyl-5'-thioadenosine phosphorylase / adenosine deaminase: DNC_01640.
Step 3: Guanine <=> Xanthine. Reaction R01676. No gene is listed for this step.
Step 4: Xanthine <=> Urate. Reaction R02103 or R02107. No gene is listed for this step.

Further reactions
- 5'-Methylthioadenosine <=> S-Methyl-5-thio-D-ribose 1-phosphate. 5'-Methylthioadenosine + Orthophosphate <=> Adenine + S-Methyl-5-thio-D-ribose 1-phosphate (R01402, EC 2.4.2.28). Catalysed by purine-nucleoside/S-methyl-5'-thioadenosine phosphorylase / adenosine deaminase: DNC_01640.
- trans-Anhydromevalonate 5-phosphate <=> Isopentenyl phosphate. trans-Anhydromevalonate 5-phosphate <=> Isopentenyl phosphate + CO2 (R12895, EC 4.1.1.126). Catalysed by flavin prenyltransferase: DNC_02485.
- D-Fructose 6-phosphate <=> D-Fructose 1,6-bisphosphate. ATP + D-Fructose 6-phosphate <=> ADP + D-Fructose 1,6-bisphosphate (R00756, EC 2.7.1.11). Catalysed by 6-phosphofructokinase 1: DNC_02390.
- Glycine <=> Ammonia. Glycine + Tetrahydrofolate + NAD+ <=> 5,10-Methylenetetrahydrofolate + Ammonia + CO2 + NADH + H+ (R01221, EC 1.4.1.27). Catalysed by dihydrolipoyl dehydrogenase: DNC_04300; glycine cleavage system H protein: DNC_02810.
- Demethylmenaquinol <=> Menaquinol. Demethylmenaquinol + S-Adenosyl-L-methionine <=> Menaquinol + S-Adenosyl-L-homocysteine (R09736, EC 2.1.1.163). Catalysed by demethylmenaquinone methyltransferase / 2-methoxy-6-polyprenyl-1,4-benzoquinol methylase: DNC_03600.
- 4-Hydroxybenzoate + all-trans-Polyprenyl diphosphate <=> 4-Hydroxy-3-polyprenylbenzoate. all-trans-Polyprenyl diphosphate + 4-Hydroxybenzoate <=> 4-Hydroxy-3-polyprenylbenzoate + Diphosphate (R05000, EC 2.5.1.39). Catalysed by 4-hydroxybenzoate polyprenyltransferase: ubiA (DNC_02480).
- 4-Hydroxy-3-polyprenylbenzoate <=> 2-Polyprenylphenol. 2-Polyprenylphenol + CO2 <=> 4-Hydroxy-3-polyprenylbenzoate (R04985, EC 4.1.1.98). Catalysed by flavin prenyltransferase: DNC_02485.
- 2-Methoxy-6-all-trans-polyprenyl-1,4-benzoquinol <=> 5-Methoxy-2-methyl-3-(all-trans-polyprenyl)benzene-1,4-diol. S-Adenosyl-L-methionine + 2-Methoxy-6-all-trans-polyprenyl-1,4-benzoquinol <=> S-Adenosyl-L-homocysteine + 5-Methoxy-2-methyl-3-(all-trans-polyprenyl)benzene-1,4-diol (R09737, EC 2.1.1.201). Catalysed by demethylmenaquinone methyltransferase / 2-methoxy-6-polyprenyl-1,4-benzoquinol methylase: DNC_03600.
- 4-Methyl-2-oxopentanoate + Thiamin diphosphate <=> 3-Methyl-1-hydroxybutyl-ThPP + CO2 (R07601, EC 1.2.4.4). Catalysed by 2-oxoisovalerate dehydrogenase E1 component: DNC_03135.
- 3-Methyl-1-hydroxybutyl-ThPP + Enzyme N6-(lipoyl)lysine <=> [Dihydrolipoyllysine-residue (2-methylpropanoyl)transferase] S-(3-methylbutanoyl)dihydrolipoyllysine + Thiamin diphosphate (R07602, EC 1.2.4.4). Catalysed by 2-oxoisovalerate dehydrogenase E1 component: DNC_03135.
- D-Mannose 6-phosphate <=> D-Mannose 1-phosphate (R01818, EC 5.4.2.8). Catalysed by phosphomannomutase: DNC_02875.
- Oxaloacetate <=> L-Aspartate. L-Aspartate + 2-Oxoglutarate <=> Oxaloacetate + L-Glutamate (R00355, EC 2.6.1.1). Catalysed by aspartate aminotransferase: DNC_00030.
- Anthraniloyl-CoA <=> 2-Methylquinolin-4-ol. Anthraniloyl-CoA + 2 Malonyl-CoA <=> 2-Methylquinolin-4-ol + 3 CO2 + 3 CoA (R12049, EC 2.3.1.-). Catalysed by acyl carrier protein: DNC_02575.
- Pimeloyl-[acyl-carrier protein] <=> 8-Amino-7-oxononanoate. Pimeloyl-[acyl-carrier protein] + L-Alanine <=> 8-Amino-7-oxononanoate + Acyl-carrier protein + CO2 (R10124, EC 2.3.1.47). Catalysed by 8-amino-7-oxononanoate synthase: DNC_00830.
- Pimeloyl-CoA <=> 8-Amino-7-oxononanoate. Pimeloyl-CoA + L-Alanine <=> 8-Amino-7-oxononanoate + CoA + CO2 (R03210, EC 2.3.1.47). Catalysed by 8-amino-7-oxononanoate synthase: DNC_00830.
- Starch <=> Maltodextrin. Starch + n H2O <=> (n+1) Maltodextrin (R11261, EC 3.2.1.68). Catalysed by isoamylase: DNC_01565.
- 3-[(1-Carboxyvinyl)oxy]benzoate <=> 6-Amino-6-deoxyfutalosine. S-Adenosyl-L-methionine + 3-[(1-Carboxyvinyl)oxy]benzoate + H2O <=> 6-Amino-6-deoxyfutalosine + L-Methionine + HCO3- (R10667, EC 2.5.1.120). Catalysed by aminodeoxyfutalosine synthase: DNC_03590.
- Dehypoxanthine futalosine <=> Cyclic dehypoxanthine futalosine. Dehypoxanthine futalosine + S-Adenosyl-L-methionine <=> Cyclic dehypoxanthine futalosine + 5'-Deoxyadenosine + L-Methionine (R08588, EC 1.21.98.1). Catalysed by cyclic dehypoxanthinyl futalosine synthase: DNC_00780.
- (2R)-3-Sulfolactate <=> 3-Sulfopyruvate. (2R)-3-Sulfolactate + NAD+ <=> 3-Sulfopyruvate + NADH + H+ (R07136, EC 1.1.1.37). Catalysed by malate dehydrogenase: DNC_03320.
